Cysteine and methionine metabolism in Brachyspira pilosicoli P43/6/78
Subsystem of Path2Models BMID000000142618, a genome-scale metabolic model of Brachyspira pilosicoli P43/6/78. It holds 27 reactions and 20 genes.
The model assigns no subsystems; reactions are grouped by the KEGG pathway of their KEGG reaction, so a group may be only a fragment of its pathway. Arrows are two-way because the pipeline did not curate directions.

1. ATP:L-aspartate 4-phosphotransferase (MNXR861_i), EC 2.7.2.4
   ATP + L-aspartate(1-) ⇌ 4-phosphonato-L-aspartic acid(2-) + ADP  (intracellular)
   Genes: BPP43_10370
   KEGG R00480

2. L-Aspartate-4-semialdehyde:NADP+ oxidoreductase (phosphorylating) (MNXR832_i), EC 1.2.1.11
   H(+) + 4-phosphonato-L-aspartic acid(2-) + NADPH ⇌ L-aspartate 4-semialdehyde + NADP(+) + phosphate  (intracellular)
   Genes: BPP43_09265
   KEGG R02291

3. L-Homoserine:NAD+ oxidoreductase (MNXR3044_i), EC 1.1.1.3
   H(+) + NADH(2-) + L-aspartate 4-semialdehyde ⇌ L-homoserine zwitterion + NAD(+)  (intracellular)
   Genes: BPP43_02795
   KEGG R01773

4. L-homoserine:NADP+ oxidoreductase (MNXR3045_i), EC 1.1.1.3
   H(+) + L-aspartate 4-semialdehyde + NADPH ⇌ L-homoserine zwitterion + NADP(+)  (intracellular)
   Genes: BPP43_02795
   KEGG R01775

5. Acetyl-CoA:L-homoserine O-acetyltransferase (MNXR3046_i), EC 2.3.1.31
   CoA + O-acetyl-L-homoserine zwitterion ⇌ acetyl-CoA(4-) + L-homoserine zwitterion  (intracellular)
   Genes: BPP43_06505
   KEGG R01776

6. acetyl-CoA:L-serine O-acetyltransferase (MNXR4808_i), EC 2.3.1.30
   CoA + O-acetyl-L-serine zwitterion ⇌ acetyl-CoA(4-) + L-serine  (intracellular)
   Genes: BPP43_01845
   KEGG R00586

7. L-Serine hydro-lyase (MNXR4815_i), EC 4.3.1.17
   2-aminoacrylic acid + H2O ⇌ L-serine  (intracellular)
   Genes: BPP43_00755 or BPP43_00760
   KEGG R00590

8. 3-Mercaptolactate:NAD+ oxidoreductase (MNXR31849_i), EC 1.1.1.27
   H(+) + NADH(2-) + 3-mercaptopyruvate ⇌ NAD(+) + 3-Mercaptolactate  (intracellular)
   Genes: BPP43_03610
   KEGG R03104

9. 5-Methylthio-5-deoxy-D-ribose-1-phosphate ketol-isomerase (MNXR3650_i), EC 5.3.1.23
   S-methyl-5-thio-alpha-D-ribose 1-phosphate(2-) ⇌ S-methyl-5-thio-D-ribulose 1-phosphate(2-)  (intracellular)
   Genes: BPP43_04225
   KEGG R04420

10. ATP:S5-methyl-5-thio-D-ribose 1-phosphotransferase (MNXR55736_i), EC 2.7.1.100
   H(+) + S-methyl-5-thio-alpha-D-ribose 1-phosphate(2-) + ADP ⇌ ATP + 5-S-methyl-5-thio-alpha-D-ribofuranose  (intracellular)
   Genes: BPP43_03715
   KEGG R04143

11. Methylthioadenosine methylthioribohydrolase (MNXR55735_i), EC 3.2.2.16, 3.2.2.9
   adenine + 5-S-methyl-5-thio-alpha-D-ribofuranose ⇌ 5'-S-methyl-5'-thioadenosine + H2O  (intracellular)
   Genes: BPP43_04175 or BPP43_04185 or BPP43_04635
   KEGG R01401

12. L-cystathionine L-homocysteine-lyase (deaminating; pyruvate-forming) (MNXR1361_i), EC 4.4.1.8
   H2O + L-cystathionine dizwitterion ⇌ homocysteine zwitterion + NH4(+) + pyruvate  (intracellular)
   Genes: BPP43_00825
   KEGG R01286

13. 5-Methyltetrahydrofolate:L-homocysteine S-methyltransferase (MNXR3495_i), EC 2.1.1.13, 2.1.1.14
   L-methionine zwitterion + (6S)-5,6,7,8-tetrahydrofolate ⇌ homocysteine zwitterion + 5-methyltetrahydrofolate(2-)  (intracellular)
   Genes: BPP43_01130 or BPP43_01135
   KEGG R00946

14. O-acetyl-L-homoserine:hydrogen sulfide S-(3-amino-3-carboxypropyl)transferase (MNXR30666_i), EC 2.5.1.49, 4.2.99.10, 4.2.99.8
   O-acetyl-L-homoserine zwitterion + hydrogen sulfide ⇌ homocysteine zwitterion + acetate  (intracellular)
   Genes: BPP43_06510
   KEGG R01287

15. O3-acetyl-L-serine:hydrogen-sulfide 2-amino-2-carboxyethyltransferase (MNXR30965_i), EC 2.5.1.47, 2.5.1.49, 2.5.1.65, 4.2.99.8
   acetate + L-cysteine zwitterion ⇌ O-acetyl-L-serine zwitterion + hydrogen sulfide  (intracellular)
   Genes: BPP43_01840
   KEGG R00897

16. L-Cysteine hydrogen-sulfide-lyase (deaminating; pyruvate-forming) (MNXR32753_i), EC 4.1.99.1, 4.4.1.1, 4.4.1.8
   H2O + L-cysteine zwitterion ⇌ H(+) + NH4(+) + pyruvate + hydrogen sulfide  (intracellular)
   Genes: BPP43_00825
   KEGG R00782

17. L-Cystine L-Cysteine-lyase (deaminating) (MNXR1351_i), EC 4.4.1.1, 4.4.1.8
   H2O + L-cystine zwitterion ⇌ NH4(+) + pyruvate + 3-disulfanyl-L-alanine zwitterion  (intracellular)
   Genes: BPP43_00825
   KEGG R02408

18. O-acetyl-L-homoserine acetate-lyase (L-homocysteine forming) (MNXR14935_i), EC 2.5.1.49
   H(+) + thioredoxin + trioxidosulfanidosulfate(1-) + O-acetyl-L-homoserine zwitterion ⇌ homocysteine zwitterion + thioredoxin disulfide + acetate + HSO(3)(-)  (intracellular)
   Genes: BPP43_06510
   KEGG R02026

19. S-Adenosyl-L-methionine:L-homocysteine S-methyltransferase (MNXR2929_i), EC 2.1.1.-, 2.1.1.10
   H(+) + S-adenosyl-L-homocysteine + L-methionine zwitterion ⇌ homocysteine zwitterion + S-adenosyl-L-methionine  (intracellular)
   Genes: BPP43_01130 or BPP43_01135
   KEGG R00650

20. ATP:L-methionine S-adenosyltransferase (MNXR3487_i), EC 2.5.1.6
   H2O + ATP + L-methionine zwitterion ⇌ diphosphate(3-) + S-adenosyl-L-methionine + phosphate  (intracellular)
   Genes: BPP43_04625
   KEGG R00177

21. Trimethylaminoacetate:L-homosysteine S-methyltransferase (MNXR949_i), EC 2.1.1.5
   homocysteine zwitterion + betaine ⇌ N,N-dimethylglycine zwitterion + L-methionine zwitterion  (intracellular)
   Genes: BPP43_01130 or BPP43_01135
   KEGG R02821

22. 5-Methyltetrahydropteroyltri-L-glutamate:L-homocysteine S-methyltransferase (MNXR7613_i), EC 2.1.1.14
   homocysteine zwitterion + 5-methyltetrahydropteroyltri-L-glutamate(4-) ⇌ tetrahydropteroyltri-L-glutamate(4-) + L-methionine zwitterion  (intracellular)
   Genes: BPP43_01130 or BPP43_01135
   KEGG R04405

23. S-Adenosyl-L-homocysteine homocysteinylribohydrolase (MNXR579_i), EC 3.2.2.9
   adenine + S-(5-deoxy-D-ribos-5-yl)-L-homocysteine zwitterion ⇌ S-adenosyl-L-homocysteine + H2O  (intracellular)
   Genes: BPP43_04175 or BPP43_04185 or BPP43_04635
   KEGG R00194

24. L-cysteate:2-oxoglutarate aminotransferase (MNXR31786_i), EC 2.6.1.1
   2-oxoglutarate + L-cysteate(1-) ⇌ 3-sulfonatopyruvate(2-) + L-glutamate  (intracellular)
   Genes: BPP43_01730
   KEGG R02433

25. 3-sulfino-L-alanine:2-oxoglutarate aminotransferase (MNXR54915_i), EC 2.6.1.-, 2.6.1.1
   2-oxoglutarate + 3-sulfino-L-alanine ⇌ 3-sulfinyl-pyruvate + L-glutamate  (intracellular)
   Genes: BPP43_01730
   KEGG R02619

26. L-Cysteine:2-oxoglutarate aminotransferase (MNXR30967_i), EC 2.6.1.1, 2.6.1.3
   2-oxoglutarate + L-cysteine zwitterion ⇌ 3-mercaptopyruvate + L-glutamate  (intracellular)
   Genes: BPP43_01730
   KEGG R00895

27. L-cysteine:2-oxoglutarate aminotransferase (MNXR1357_i), EC 2.6.1.1
   2-oxoglutarate + L-cysteine zwitterion ⇌ 3-mercaptopyruvate + glutamate(1-)  (intracellular)
   Genes: BPP43_01730
   KEGG R00896